# Fatty acid metabolism - Gekko japonicus (Schlegel's Japanese gecko) (part 2 of 2)
KEGG pathway gja01212
Organism: Gekko japonicus (Schlegel's Japanese gecko) (Eukaryotes > Animals > Reptiles > Squamata)
Genes are placed on KEGG's reference pathway by orthology. The organism may not use every step.

[beta-Oxidation (module M00087, complete in this genome)]
Step 25: Butanoyl-CoA <=> Crotonoyl-CoA. Butanoyl-CoA + FAD <=> FADH2 + Crotonoyl-CoA (R01175, EC 1.3.3.6, 1.3.8.1, 1.3.8.7). Catalysed by acyl-CoA oxidase: ACOX1, ACOX3; butyryl-CoA dehydrogenase: ACADS; acyl-CoA dehydrogenase: ACADM; short-chain 2-methylacyl-CoA dehydrogenase: ACADSB.
Step 26: Crotonoyl-CoA <=> (S)-3-Hydroxybutanoyl-CoA. (S)-3-Hydroxybutanoyl-CoA <=> Crotonoyl-CoA + H2O (R03026, EC 4.2.1.17). Catalysed by enoyl-CoA hydratase: ECHS1; enoyl-CoA hydratase / 3-hydroxyacyl-CoA dehydrogenase / 3,2-trans-enoyl-CoA isomerase: EHHADH; enoyl-CoA hydratase / long-chain 3-hydroxyacyl-CoA dehydrogenase: HADHA.
Step 27: (S)-3-Hydroxybutanoyl-CoA <=> Acetoacetyl-CoA. (S)-3-Hydroxybutanoyl-CoA + NAD+ <=> Acetoacetyl-CoA + NADH + H+ (R01975, EC 1.1.1.35). Catalysed by 3-hydroxyacyl-CoA dehydrogenase: HADH; enoyl-CoA hydratase / 3-hydroxyacyl-CoA dehydrogenase / 3,2-trans-enoyl-CoA isomerase: EHHADH.
Step 28: Acetoacetyl-CoA <=> Acetyl-CoA. 2 Acetyl-CoA <=> CoA + Acetoacetyl-CoA (R00238, EC 2.3.1.16, 2.3.1.9). Catalysed by acetyl-CoA C-acetyltransferase: ACAT2, ACAT1; acetyl-CoA acyltransferase 2: ACAA2; acetyl-CoA acyltransferase: HADHB; acetyl-CoA acyltransferase 1: ACAA1.

[Fatty acid elongation in mitochondria (module M00085, complete in this genome)]
Step 1: Acyl-CoA + Acetyl-CoA => 3-Oxoacyl-CoA. Acyl-CoA + Acetyl-CoA <=> CoA + 3-Oxoacyl-CoA (R00391, EC 2.3.1.16). Catalysed by acetyl-CoA acyltransferase 2: ACAA2; acetyl-CoA acyltransferase: HADHB.
Step 2: 3-Oxoacyl-CoA => (3S)-3-Hydroxyacyl-CoA. (3S)-3-Hydroxyacyl-CoA + NAD+ <=> 3-Oxoacyl-CoA + NADH + H+ (R01778, EC 1.1.1.211, 1.1.1.35). Catalysed by 3-hydroxyacyl-CoA dehydrogenase: HADH; enoyl-CoA hydratase / long-chain 3-hydroxyacyl-CoA dehydrogenase: HADHA.
Step 3: (3S)-3-Hydroxyacyl-CoA => trans-2,3-Dehydroacyl-CoA. (3S)-3-Hydroxyacyl-CoA <=> trans-2,3-Dehydroacyl-CoA + H2O (R02685, EC 4.2.1.17). Catalysed by enoyl-CoA hydratase: ECHS1; enoyl-CoA hydratase / long-chain 3-hydroxyacyl-CoA dehydrogenase: HADHA.
Step 4: trans-2,3-Dehydroacyl-CoA => Acyl-CoA. Acyl-CoA + NADP+ <=> trans-2,3-Dehydroacyl-CoA + NADPH + H+ (R07162, EC 1.3.1.38). Catalysed by mitochondrial enoyl-[acyl-carrier protein] reductase / trans-2-enoyl-CoA reductase: MECR.
Step 5: From the substrate of step 1: Butanoyl-CoA + Acetyl-CoA <=> 3-Oxohexanoyl-CoA. Reaction R01177 (ACAT2, ACAT1, ACAA2, HADHB, ACAA1), as in step 24 of module M00087.
Step 6: 3-Oxohexanoyl-CoA <=> (S)-Hydroxyhexanoyl-CoA. Reaction R04748 (HADH, EHHADH, HADHA), as in step 23 of module M00087.
Step 7: (S)-Hydroxyhexanoyl-CoA <=> trans-Hex-2-enoyl-CoA. Reaction R04749 (ECHS1, EHHADH, HADHA), as in step 22 of module M00087.
Step 8: trans-Hex-2-enoyl-CoA => Hexanoyl-CoA. trans-Hex-2-enoyl-CoA + NADPH + H+ <=> Hexanoyl-CoA + NADP+ (R06985, EC 1.3.1.38). Catalysed by mitochondrial enoyl-[acyl-carrier protein] reductase / trans-2-enoyl-CoA reductase: MECR.
Step 9: Hexanoyl-CoA + Acetyl-CoA <=> 3-Oxooctanoyl-CoA. Reaction R04747 (ACAA2, HADHB, ACAA1), as in step 20 of module M00087.
Step 10: 3-Oxooctanoyl-CoA <=> (S)-3-Hydroxyoctanoyl-CoA. Reaction R04745 (HADH, EHHADH, HADHA), as in step 19 of module M00087.
Step 11: (S)-3-Hydroxyoctanoyl-CoA <=> trans-Oct-2-enoyl-CoA. Reaction R04746 (ECHS1, EHHADH, HADHA), as in step 18 of module M00087.
Step 12: trans-Oct-2-enoyl-CoA => Octanoyl-CoA. Octanoyl-CoA + NADP+ <=> trans-Oct-2-enoyl-CoA + NADPH + H+ (R03776, EC 1.3.1.38). Catalysed by mitochondrial enoyl-[acyl-carrier protein] reductase / trans-2-enoyl-CoA reductase: MECR.
Step 13: Octanoyl-CoA + Acetyl-CoA <=> 3-Oxodecanoyl-CoA. Reaction R03778 (ACAA2, HADHB, ACAA1), as in step 16 of module M00087.
Step 14: 3-Oxodecanoyl-CoA <=> (S)-Hydroxydecanoyl-CoA. Reaction R04743 (HADH, EHHADH, HADHA), as in step 15 of module M00087.
Step 15: (S)-Hydroxydecanoyl-CoA <=> trans-Dec-2-enoyl-CoA. Reaction R04744 (ECHS1, EHHADH, HADHA), as in step 14 of module M00087.
Step 16: trans-Dec-2-enoyl-CoA => Decanoyl-CoA. Decanoyl-CoA + NADP+ <=> trans-Dec-2-enoyl-CoA + NADPH + H+ (R04753, EC 1.3.1.38). Catalysed by mitochondrial enoyl-[acyl-carrier protein] reductase / trans-2-enoyl-CoA reductase: MECR.
Step 17: Decanoyl-CoA + Acetyl-CoA <=> 3-Oxododecanoyl-CoA. Reaction R04742 (ACAA2, HADHB, ACAA1), as in step 12 of module M00087.
Step 18: 3-Oxododecanoyl-CoA <=> (S)-3-Hydroxydodecanoyl-CoA. Reaction R04741 (HADH, EHHADH, HADHA), as in step 11 of module M00087.
Step 19: (S)-3-Hydroxydodecanoyl-CoA <=> 2-trans-Dodecenoyl-CoA. Reaction R04170 (ECHS1, EHHADH, HADHA), as in step 10 of module M00087.
Step 20: 2-trans-Dodecenoyl-CoA => Lauroyl-CoA. Lauroyl-CoA + NADP+ <=> 2-trans-Dodecenoyl-CoA + NADPH + H+ (R03856, EC 1.3.1.38). Catalysed by mitochondrial enoyl-[acyl-carrier protein] reductase / trans-2-enoyl-CoA reductase: MECR.
Step 21: Lauroyl-CoA + Acetyl-CoA <=> 3-Oxotetradecanoyl-CoA. Reaction R03858 (ACAA2, HADHB, ACAA1), as in step 8 of module M00087.
Step 22: 3-Oxotetradecanoyl-CoA <=> (S)-3-Hydroxytetradecanoyl-CoA. Reaction R04739 (HADH, EHHADH, HADHA), as in step 7 of module M00087.
Step 23: (S)-3-Hydroxytetradecanoyl-CoA <=> trans-Tetradec-2-enoyl-CoA. Reaction R04740 (ECHS1, EHHADH, HADHA), as in step 6 of module M00087.
Step 24: trans-Tetradec-2-enoyl-CoA => Tetradecanoyl-CoA. Tetradecanoyl-CoA + NADP+ <=> trans-Tetradec-2-enoyl-CoA + NADPH + H+ (R03989, EC 1.3.1.38). Catalysed by mitochondrial enoyl-[acyl-carrier protein] reductase / trans-2-enoyl-CoA reductase: MECR.
Step 25: Tetradecanoyl-CoA + Acetyl-CoA <=> 3-Oxopalmitoyl-CoA. Reaction R03991 (ACAA2, HADHB, ACAA1), as in step 4 of module M00087.
Step 26: 3-Oxopalmitoyl-CoA <=> (S)-3-Hydroxyhexadecanoyl-CoA. Reaction R04737 (HADH, EHHADH, HADHA), as in step 3 of module M00087.
Step 27: (S)-3-Hydroxyhexadecanoyl-CoA <=> trans-Hexadec-2-enoyl-CoA. Reaction R04738 (ECHS1, EHHADH, HADHA), as in step 2 of module M00087.
Step 28: trans-Hexadec-2-enoyl-CoA => Palmitoyl-CoA. Palmitoyl-CoA + NADP+ <=> trans-Hexadec-2-enoyl-CoA + NADPH + H+ (R01278, EC 1.3.1.38). Catalysed by mitochondrial enoyl-[acyl-carrier protein] reductase / trans-2-enoyl-CoA reductase: MECR.

[beta-Oxidation, peroxisome, VLCFA (module M00861, complete in this genome)]
Step 1: (6Z,9Z,12Z,15Z,18Z,21Z)-Tetracosahexaenoyl-CoA => (2E,6Z,9Z,12Z,15Z,18Z,21Z)-Tetracosaheptaenoyl-CoA. (6Z,9Z,12Z,15Z,18Z,21Z)-Tetracosahexaenoyl-CoA + Oxygen <=> (2E,6Z,9Z,12Z,15Z,18Z,21Z)-Tetracosaheptaenoyl-CoA + Hydrogen peroxide (R07934, EC 1.3.3.6). Catalysed by acyl-CoA oxidase: ACOX1, ACOX3.
Step 2: (2E,6Z,9Z,12Z,15Z,18Z,21Z)-Tetracosaheptaenoyl-CoA => (3R,6Z,9Z,12Z,15Z,18Z,21Z)-3-Hydroxytetracosahexaenoyl-CoA. (3R,6Z,9Z,12Z,15Z,18Z,21Z)-3-Hydroxytetracosahexaenoyl-CoA <=> (2E,6Z,9Z,12Z,15Z,18Z,21Z)-Tetracosaheptaenoyl-CoA + H2O (R07935, EC 4.2.1.119). Catalysed by (3R)-3-hydroxyacyl-CoA dehydrogenase / 3a,7a,12a-trihydroxy-5b-cholest-24-enoyl-CoA hydratase / enoyl-CoA hydratase 2: HSD17B4 (107116225).
Step 3: (3R,6Z,9Z,12Z,15Z,18Z,21Z)-3-Hydroxytetracosahexaenoyl-CoA => (6Z,9Z,12Z,15Z,18Z,21Z)-3-Oxotetracosahexaenoyl-CoA. (3R,6Z,9Z,12Z,15Z,18Z,21Z)-3-Hydroxytetracosahexaenoyl-CoA + NAD+ <=> (6Z,9Z,12Z,15Z,18Z,21Z)-3-Oxotetracosahexaenoyl-CoA + NADH + H+ (R07936, EC 1.1.1.-). Catalysed by (3R)-3-hydroxyacyl-CoA dehydrogenase / 3a,7a,12a-trihydroxy-5b-cholest-24-enoyl-CoA hydratase / enoyl-CoA hydratase 2: HSD17B4.
Step 4: (6Z,9Z,12Z,15Z,18Z,21Z)-3-Oxotetracosahexaenoyl-CoA => (4Z,7Z,10Z,13Z,16Z,19Z)-Docosahexaenoyl-CoA. (4Z,7Z,10Z,13Z,16Z,19Z)-Docosahexaenoyl-CoA + Acetyl-CoA <=> CoA + (6Z,9Z,12Z,15Z,18Z,21Z)-3-Oxotetracosahexaenoyl-CoA (R07937, EC 2.3.1.16, 2.3.1.176). Catalysed by acetyl-CoA acyltransferase 1: ACAA1; sterol carrier protein 2: SCP2 (107120559).
Step 5: New starting compound: (6Z,9Z,12Z,15Z,18Z)-Tetracosapentaenoyl-CoA => (2E,6Z,9Z,12Z,15Z,18Z)-Tetracosahexaenoyl-CoA. (6Z,9Z,12Z,15Z,18Z)-Tetracosapentaenoyl-CoA + Oxygen <=> (2E,6Z,9Z,12Z,15Z,18Z)-Tetracosahexaenoyl-CoA + Hydrogen peroxide (R07950, EC 1.3.3.6). Catalysed by acyl-CoA oxidase: ACOX1, ACOX3.
Step 6: (2E,6Z,9Z,12Z,15Z,18Z)-Tetracosahexaenoyl-CoA => (3R,6Z,9Z,12Z,15Z,18Z)-3-Hydroxytetracosapentaenoyl-CoA. (3R,6Z,9Z,12Z,15Z,18Z)-3-Hydroxytetracosapentaenoyl-CoA <=> (2E,6Z,9Z,12Z,15Z,18Z)-Tetracosahexaenoyl-CoA + H2O (R07951, EC 4.2.1.119). Catalysed by (3R)-3-hydroxyacyl-CoA dehydrogenase / 3a,7a,12a-trihydroxy-5b-cholest-24-enoyl-CoA hydratase / enoyl-CoA hydratase 2: HSD17B4.
Step 7: (3R,6Z,9Z,12Z,15Z,18Z)-3-Hydroxytetracosapentaenoyl-CoA => (6Z,9Z,12Z,15Z,18Z)-3-Oxotetracosapentaenoyl-CoA. (3R,6Z,9Z,12Z,15Z,18Z)-3-Hydroxytetracosapentaenoyl-CoA + NAD+ <=> (6Z,9Z,12Z,15Z,18Z)-3-Oxotetracosapentaenoyl-CoA + NADH + H+ (R07952, EC 1.1.1.-). Catalysed by (3R)-3-hydroxyacyl-CoA dehydrogenase / 3a,7a,12a-trihydroxy-5b-cholest-24-enoyl-CoA hydratase / enoyl-CoA hydratase 2: HSD17B4.
Step 8: (6Z,9Z,12Z,15Z,18Z)-3-Oxotetracosapentaenoyl-CoA => (4Z,7Z,10Z,13Z,16Z)-Docosapentaenoyl-CoA. (4Z,7Z,10Z,13Z,16Z)-Docosapentaenoyl-CoA + Acetyl-CoA <=> CoA + (6Z,9Z,12Z,15Z,18Z)-3-Oxotetracosapentaenoyl-CoA (R07953, EC 2.3.1.16, 2.3.1.176). Catalysed by acetyl-CoA acyltransferase 1: ACAA1; sterol carrier protein 2: SCP2.

[Fatty acid biosynthesis, initiation (module M00082, complete in this genome)]
Step 1: Acetyl-CoA => Malonyl-CoA. ATP + Acetyl-CoA + HCO3- <=> ADP + Orthophosphate + Malonyl-CoA (R00742, EC 6.4.1.2). Catalysed by acetyl-CoA carboxylase / biotin carboxylase 1: ACACA (107118216).
Step 2: Malonyl-CoA => Malonyl-[acyl-carrier protein]. Malonyl-CoA + Acyl-carrier protein <=> CoA + Malonyl-[acyl-carrier protein] (R01626, EC 2.3.1.39, 2.3.1.85). Catalysed by [acyl-carrier-protein] S-malonyltransferase: MCAT (107120310); fatty acid synthase, animal type: FASN.
Step 3: From the substrate of step 1: Acetyl-CoA => Acetyl-[acyl-carrier protein]. Acetyl-CoA + Acyl-carrier protein <=> CoA + Acetyl-[acyl-carrier protein] (R01624, EC 2.3.1.85). Catalysed by fatty acid synthase, animal type: FASN.
Step 4: Acetyl-[acyl-carrier protein] + Malonyl-[acyl-carrier protein] => Acetoacetyl-[acp]. Reaction R04355 (FASN, OXSM), as in step 1 of module M00083.

[Further reactions]
- Hexadecanoic acid => Palmitoyl-CoA. ATP + Hexadecanoic acid + CoA <=> AMP + Palmitoyl-CoA + Diphosphate (R01280, EC 6.2.1.3). Catalysed by long-chain-fatty-acid---CoA ligase: ACSL4 (107114012), ACSL3 (107115868), ACSL1 (107116717), ACSL5 (107122704), ACSL6 (107126039); long-chain-fatty-acid---CoA ligase: ACSBG2 (107118232), 107121781.
- Hexadecanoyl-[acp] => Hexadecanoic acid. Hexadecanoyl-[acp] + H2O <=> Acyl-carrier protein + Hexadecanoic acid (R01706, EC 2.3.1.85). Catalysed by fatty acid synthase, animal type: FASN.
- Hexadecanoyl-[acp] => 3-Oxostearoyl-[acp]. Hexadecanoyl-[acp] + Malonyl-[acyl-carrier protein] <=> 3-Oxostearoyl-[acp] + Acyl-carrier protein + CO2 (R07762, EC 2.3.1.179, 2.3.1.199). Catalysed by 3-oxoacyl-[acyl-carrier-protein] synthase II: OXSM; elongation of very long chain fatty acids protein 6: ELOVL6 (107122700).
- Palmitoyl-CoA => Hexadecanoic acid. Palmitoyl-CoA + H2O <=> CoA + Hexadecanoic acid (R01274, EC 3.1.2.22). Catalysed by palmitoyl-protein thioesterase: PPT1 (107112540), PPT2 (107118454).
- Palmitoyl-CoA => 3-Oxostearoyl-CoA. Malonyl-CoA + Palmitoyl-CoA <=> 3-Oxostearoyl-CoA + CoA + CO2 (R07758, EC 2.3.1.199). Catalysed by elongation of very long chain fatty acids protein 6: ELOVL6.
- 3-Oxostearoyl-CoA => 3-Hydroxyoctadecanoyl-CoA. 3-Oxostearoyl-CoA + NADPH + H+ <=> 3-Hydroxyoctadecanoyl-CoA + NADP+ (R07759, EC 1.1.1.330). Catalysed by 17beta-estradiol 17-dehydrogenase / very-long-chain 3-oxoacyl-CoA reductase: HSD17B12 (107119118), 107120158.
- 3-Hydroxyoctadecanoyl-CoA => (2E)-Octadecenoyl-CoA. 3-Hydroxyoctadecanoyl-CoA <=> (2E)-Octadecenoyl-CoA + H2O (R07760, EC 4.2.1.134). Catalysed by very-long-chain (3R)-3-hydroxyacyl-CoA dehydratase: HACD4 (107108159), HACD2 (107113909), HACD1 (107120973), HACD3 (107123789).
- (2E)-Octadecenoyl-CoA => Stearoyl-CoA. (2E)-Octadecenoyl-CoA + NADPH + H+ <=> Stearoyl-CoA + NADP+ (R07761, EC 1.3.1.93). Catalysed by very-long-chain enoyl-CoA reductase: 107112228, TECR (107117643).
- Links Stearoyl-CoA and Oleoyl-CoA. Stearoyl-CoA + 2 Ferrocytochrome b5 + Oxygen + 2 H+ <=> Oleoyl-CoA + 2 Ferricytochrome b5 + 2 H2O (R02222, EC 1.14.19.1). Catalysed by stearoyl-CoA desaturase (Delta-9 desaturase): SCD5 (107116058), 107120796.
- Linoleoyl-CoA => gamma-Linolenoyl-CoA. Linoleoyl-CoA + 2 Ferrocytochrome b5 + Oxygen + 2 H+ <=> gamma-Linolenoyl-CoA + 2 Ferricytochrome b5 + 2 H2O (R03814, EC 1.14.19.3). Catalysed by acyl-CoA 6-desaturase (Delta-6 desaturase): FADS2 (107108854).
- (9Z,12Z,15Z)-Octadecatrienoyl-CoA => (6Z,9Z,12Z,15Z)-Octadecatetraenoyl-CoA. (9Z,12Z,15Z)-Octadecatrienoyl-CoA + 2 Ferrocytochrome b5 + Oxygen + 2 H+ <=> (6Z,9Z,12Z,15Z)-Octadecatetraenoyl-CoA + 2 Ferricytochrome b5 + 2 H2O (R07933, EC 1.14.19.3). Catalysed by acyl-CoA 6-desaturase (Delta-6 desaturase): FADS2.
- Oleoyl-CoA => (6Z,9Z)-Octadecadienoyl-CoA. Oleoyl-CoA + 2 Ferrocytochrome b5 + Oxygen + 2 H+ <=> (6Z,9Z)-Octadecadienoyl-CoA + 2 Ferricytochrome b5 + 2 H2O (R12167, EC 1.14.19.3). Catalysed by acyl-CoA 6-desaturase (Delta-6 desaturase): FADS2.
- L-Palmitoylcarnitine => Palmitoyl-CoA. Palmitoyl-CoA + L-Carnitine <=> CoA + L-Palmitoylcarnitine (R01923, EC 2.3.1.21). Catalysed by carnitine O-palmitoyltransferase 1, liver isoform: CPT1A (107111801), CPT1C (107120350); carnitine O-palmitoyltransferase 2: CPT2 (107120570), 107124700; carnitine O-palmitoyltransferase 1, muscle isoform: CPT1B (107119323).
- (9Z,12Z,15Z,18Z,21Z)-Tetracosapentaenoyl-CoA => (6Z,9Z,12Z,15Z,18Z,21Z)-Tetracosahexaenoyl-CoA. (9Z,12Z,15Z,18Z,21Z)-Tetracosapentaenoyl-CoA + 2 Ferrocytochrome b5 + Oxygen + 2 H+ <=> (6Z,9Z,12Z,15Z,18Z,21Z)-Tetracosahexaenoyl-CoA + 2 Ferricytochrome b5 + 2 H2O (R11110, EC 1.14.19.3). Catalysed by acyl-CoA 6-desaturase (Delta-6 desaturase): FADS2.
- (9Z,12Z,15Z,18Z)-Tetracosatetraenoyl-CoA => (6Z,9Z,12Z,15Z,18Z)-Tetracosapentaenoyl-CoA. (9Z,12Z,15Z,18Z)-Tetracosatetraenoyl-CoA + 2 Ferrocytochrome b5 + Oxygen + 2 H+ <=> (6Z,9Z,12Z,15Z,18Z)-Tetracosapentaenoyl-CoA + 2 Ferricytochrome b5 + 2 H2O (R11111, EC 1.14.19.3). Catalysed by acyl-CoA 6-desaturase (Delta-6 desaturase): FADS2.
- Icosenoyl-CoA => (8Z,11Z)-Icosadienoyl-CoA. Icosenoyl-CoA + 2 Ferrocytochrome b5 + Oxygen + 2 H+ <=> (8Z,11Z)-Icosadienoyl-CoA + 2 Ferricytochrome b5 + 2 H2O (R12168, EC 1.14.19.3). Catalysed by acyl-CoA 6-desaturase (Delta-6 desaturase): FADS2.
- (8Z,11Z)-Icosadienoyl-CoA => (5Z,8Z,11Z)-Icosatrienoyl-CoA. (8Z,11Z)-Icosadienoyl-CoA + 2 Ferrocytochrome b5 + Oxygen + 2 H+ <=> (5Z,8Z,11Z)-Icosatrienoyl-CoA + 2 Ferricytochrome b5 + 2 H2O (R12169, EC 1.14.19.44). Catalysed by acyl-CoA (8-3)-desaturase (Delta-5 desaturase): 107108850, FADS1 (107108852), 107121912, 107121913, 107121914.
- (11Z,14Z,17Z)-Icosatrienoyl-CoA => (8Z,11Z,14Z,17Z)-Icosatetraenoyl-CoA. (11Z,14Z,17Z)-Icosatrienoyl-CoA + 2 Ferrocytochrome b5 + Oxygen + 2 H+ <=> (8Z,11Z,14Z,17Z)-Icosatetraenoyl-CoA + 2 Ferricytochrome b5 + 2 H2O (R12170, EC 1.14.19.3). Catalysed by acyl-CoA 6-desaturase (Delta-6 desaturase): FADS2.
- (8Z,11Z,14Z,17Z)-Icosatetraenoyl-CoA => (5Z,8Z,11Z,14Z,17Z)-Icosapentaenoyl-CoA. (8Z,11Z,14Z,17Z)-Icosatetraenoyl-CoA + 2 Ferrocytochrome b5 + Oxygen + 2 H+ <=> (5Z,8Z,11Z,14Z,17Z)-Icosapentaenoyl-CoA + 2 Ferricytochrome b5 + 2 H2O (R11060, EC 1.14.19.44). Catalysed by acyl-CoA (8-3)-desaturase (Delta-5 desaturase): 107108850, FADS1, 107121912, 107121913, 107121914.
- (11Z,14Z)-Icosadienoyl-CoA => 8,11,14-Eicosatrienoyl-CoA. (11Z,14Z)-Icosadienoyl-CoA + 2 Ferrocytochrome b5 + Oxygen + 2 H+ <=> 8,11,14-Eicosatrienoyl-CoA + 2 Ferricytochrome b5 + 2 H2O (R12171, EC 1.14.19.3). Catalysed by acyl-CoA 6-desaturase (Delta-6 desaturase): FADS2.
- 8,11,14-Eicosatrienoyl-CoA => Arachidonyl-CoA. 8,11,14-Eicosatrienoyl-CoA + 2 Ferrocytochrome b5 + Oxygen + 2 H+ <=> Arachidonyl-CoA + 2 Ferricytochrome b5 + 2 H2O (R11059, EC 1.14.19.44). Catalysed by acyl-CoA (8-3)-desaturase (Delta-5 desaturase): 107108850, FADS1, 107121912, 107121913, 107121914.
- Malonate => Malonyl-CoA. ATP + Malonate + CoA <=> AMP + Diphosphate + Malonyl-CoA (R12300, EC 6.2.1.76, 6.2.1.-). Catalysed by malonyl-CoA/methylmalonyl-CoA synthetase: ACSF3 (107106555).

[Other genes on the map]
- ELOVL2 (107111768): ELOVL fatty acid elongase 2 [K10205; EC 2.3.1.199]
- ELOVL5 (107121119): ELOVL fatty acid elongase 5 [K10244; EC 2.3.1.199]
- ELOVL1 (107106450): ELOVL fatty acid elongase 1 [K10247; EC 2.3.1.199]
- ELOVL4 (107121888): ELOVL fatty acid elongase 4 [K10249; EC 2.3.1.199]
- ELOVL7 (107111936): ELOVL fatty acid elongase 7 [K10250; EC 2.3.1.199]
- HSD17B8 (107112070): hydroxysteroid 17-beta dehydrogenase 8 [K13370; EC 1.1.1.62, 1.1.1.239]

[Modules complete in this genome]
- beta-Oxidation, acyl-CoA synthesis (M00086)
- Fatty acid elongation in endoplasmic reticulum (M00415)
- Fatty acid biosynthesis, initiation (M00082)
- Fatty acid biosynthesis, elongation (M00083)
- Fatty acid elongation in mitochondria (M00085)
- beta-Oxidation (M00087)
- beta-Oxidation, peroxisome, VLCFA (M00861)
